Vitamin B6 metabolism in Klebsiella aerogenes
Subsystem of 548.605 (emmamglass/ProbioticsAndWomensHealth), a genome-scale metabolic model of Klebsiella aerogenes. It holds 15 reactions and 18 genes.
The model file names no subsystems; reactions are grouped by the subsystem or pathway that their identifiers have in BiGG, VMH, KEGG or MetaCyc, so a group may be only a fragment of its pathway.
The model names genes by KEGG entries, such as ear:CCG28837. These are probably homologs, not this organism's own genes.

1. 2.7.1.35 (Plastidal), EC 2.7.1.-
   Pyridoxol + ATP ⇌ Pyridoxine phosphate + ADP + H+  (cytosol)
   Genes: ear:CCG28837 or rsk:RSKD131_0231 or dko:I596_2873 or eae:EAE_17900

2. 1.4.3.5 (Plastidal)
   O2 + Pyridoxine phosphate → Pyridoxal phosphate + H2O2  (cytosol)
   Genes: ear:CCG30313

3. Rxnbwi-11.D, EC 2.7.1.35
   Pyridoxal + ATP ⇌ Pyridoxal phosphate + ADP + H+  (cytosol)
   Genes: ear:CCG28837 or rsk:RSKD131_0231 or dko:I596_2873 or eae:EAE_17900

4. 2.7.1.35 (Plastidal)
   PM + ATP ⇌ Pyridoxamine phosphate + ADP + H+  (cytosol)
   Genes: ear:CCG28837 or rsk:RSKD131_0231 or dko:I596_2873 or eae:EAE_17900

5. 1.4.3.5 (Plastidal)
   H2O + O2 + Pyridoxamine phosphate → NH3 + Pyridoxal phosphate + H2O2  (cytosol)
   Genes: ear:CCG30313

6. O-Phospho-4-hydroxy-L-threonine phospho-lyase (adding water), EC 4.2.3.1
   4-(Phosphonooxy)-threonine + H2O → 4-Hydroxy-L-threonine + Phosphate  (cytosol)
   Genes: chyo:CHH_0674 or eae:EAE_10695

7. NAD-dependent threonine 4-phosphate dehydrogenase, EC 1.1.1.262
   NAD + 4-(Phosphonooxy)-threonine ⇌ 2-Amino-3-oxo-4-phosphonooxybutyrate + NADH + H+  (cytosol)
   Genes: ear:CCG31780 or rhj:HZY79_12550 or bpdz:BBN53_07405

8. rxn05116
   H+ + 2-Amino-3-oxo-4-phosphonooxybutyrate → 3-Amino-2-oxopropyl phosphate + CO2  (cytosol)
   Genes: ear:CCG31780 or rhj:HZY79_12550 or bpdz:BBN53_07405

9. pyridoxine 5'-phosphate synthase, EC 2.6.99.2
   3-Amino-2-oxopropyl phosphate + 1-deoxy-D-xylulose5-phosphate → 2 H2O + Phosphate + H+ + Pyridoxine phosphate  (cytosol)
   Genes: eae:EAE_00915 or ctt:CtCNB1_0984

10. Pyridoxine:oxygen oxidoreductase (deaminating), EC 1.1.3.12, 1.4.3.5
   O2 + Pyridoxol → H2O2 + Pyridoxal  (cytosol)
   Genes: ear:CCG30313

11. PYRIDOXINE-4-DEHYDROGENASE-RXN, EC 1.1.1.65
   NADP + Pyridoxol ⇌ NADPH + H+ + Pyridoxal  (cytosol)
   Genes: gma:AciX8_4547 or aba:Acid345_2253 or eae:EAE_02265

12. Pyridoxamine:oxygen oxidoreductase (deaminating), EC 1.4.3.5
   PM + H2O + O2 → NH3 + H2O2 + Pyridoxal  (cytosol)
   Genes: ear:CCG30313

13. O-Phospho-4-hydroxy-L-threonine:2-oxoglutarate aminotransferase, EC 2.6.1.52
   4-(Phosphonooxy)-threonine + 2-Oxoglutarate ⇌ L-Glutamate + 2-Oxo-3-hydroxy-4-phosphobutanoate  (cytosol)
   Genes: ear:CCG30933

14. 4-phospho-D-erythronate:NAD+ 2-oxidoreductase, EC 1.1.1.290
   4-Phosphoerythronate + NAD ⇌ 2-Oxo-3-hydroxy-4-phosphobutanoate + NADH + H+  (cytosol)
   Genes: ear:CCG28899

15. D-erythrose 4-phosphate:NAD+ oxidoreductase, EC 1.2.1.72
   H2O + NAD + D-Erythrose4-phosphate ⇌ 4-Phosphoerythronate + NADH + 2 H+  (cytosol)
   Genes: eae:EAE_02970

Genes: ear:CCG28837, rsk:RSKD131_0231, dko:I596_2873, eae:EAE_17900, chyo:CHH_0674, eae:EAE_10695, ear:CCG31780, rhj:HZY79_12550, bpdz:BBN53_07405, ear:CCG30313, gma:AciX8_4547, aba:Acid345_2253, eae:EAE_02265, eae:EAE_00915, ctt:CtCNB1_0984, ear:CCG28899, ear:CCG30933, eae:EAE_02970